One subsystem of filtered-Reactions.tbl (DriesClose/Validation-PaRMMoSaHN), a genome-scale metabolic model of an organism or community that the file does not name: 8 reactions and 6 genes.

1. ATP:L-aspartate 4-phosphotransferase, EC 2.7.2.4
   ATP + L-Aspartate <=> ADP + 4-Phospho-L-aspartate  (cytosol)
   Genes: EABAIN_04025

2. L-Aspartate-4-semialdehyde:NADP+ oxidoreductase (phosphorylating), EC 1.2.1.11
   Phosphate + NADP + L-Aspartate4-semialdehyde <=> H+ + NADPH + 4-Phospho-L-aspartate  (cytosol)
   Genes: EABAIN_08735

3. L-Aspartate-4-semialdehyde hydro-lyase (adding pyruvate and cyclizing), EC 4.3.3.7, 4.2.1.52
   Pyruvate + L-Aspartate4-semialdehyde => H2O + H+ + (2S,4S)-4-Hydroxy-2,3,4,5-tetrahydrodipicolinate  (cytosol)
   Genes: EABAIN_08725

4. 2,3,4,5-Tetrahydrodipicolinate:NAD+ oxidoreductase, EC 1.17.1.8, 1.3.1.26
   H+ + NADH + (2S,4S)-4-Hydroxy-2,3,4,5-tetrahydrodipicolinate => H2O + NAD + tetrahydrodipicolinate  (cytosol)
   Genes: EABAIN_08045

5. 2,3,4,5-Tetrahydrodipicolinate:NADP+ oxidoreductase, EC 1.17.1.8, 1.3.1.26
   H+ + NADPH + (2S,4S)-4-Hydroxy-2,3,4,5-tetrahydrodipicolinate => H2O + NADP + tetrahydrodipicolinate  (cytosol)
   Genes: EABAIN_08045

6. LL-2,6-Diaminoheptanedioate 2-epimerase, EC 5.1.1.7
   LL-2,6-Diaminopimelate <=> meso-2,6-Diaminopimelate  (cytosol)

7. meso-2,6-diaminoheptanedioate carboxy-lyase (L-lysine-forming), EC 4.1.1.20
   H+ + meso-2,6-Diaminopimelate => CO2 + L-Lysine  (cytosol)
   Genes: EABAIN_06900

8. N-Succinyl-L-2,6-diaminoheptanedioate:2-oxoglutarate amino-transferase, EC 2.6.1.17
   2-Oxoglutarate + N-Succinyl-L-2,6-diaminopimelate <=> L-Glutamate + N-Succinyl-L-2-amino-6-oxopimelate  (cytosol)
   Genes: EABAIN_04320

Genes: EABAIN_06900, EABAIN_04025, EABAIN_08735, EABAIN_08725, EABAIN_08045, EABAIN_04320

Subsystem: L-lysine biosynthesis I